One subsystem of Betaproteobacteria_bacterium (AuReMe/HoloInteract), a genome-scale metabolic model of Betaproteobacteria bacterium: 8 reactions and 12 genes.

1. phosphopyruvate hydratase
   2-phospho-D-glycerate <-> phosphoenolpyruvate + H2O  (cytosol)
   Genes: (IPN24_10530) or (IPN24_14175)

2. pyruvate kinase
   H+ + phosphoenolpyruvate + ADP -> pyruvate + ATP  (cytosol)
   Genes: (IPN24_08910) or (IPN24_17190)

3. 2,3-bisphosphoglycerate-independent phosphoglycerate mutase
   2-phospho-D-glycerate <-> 3-phospho-D-glycerate  (cytosol)
   Genes: IPN24_16600

4. 6-phosphofructokinase
   ATP + β-D-fructofuranose 6-phosphate -> H+ + ADP + β-D-fructofuranose 1,6-bisphosphate  (cytosol)
   Genes: IPN24_05680

5. class I fructose-bisphosphate aldolase
   β-D-fructofuranose 1,6-bisphosphate <-> D-glyceraldehyde 3-phosphate + glycerone phosphate  (cytosol)
   Genes: (IPN24_10670) or (IPN24_08870)

6. triose-phosphate isomerase
   D-glyceraldehyde 3-phosphate <-> glycerone phosphate  (cytosol)
   Genes: (IPN24_00930) or (IPN24_01725)

7. type I glyceraldehyde-3-phosphate dehydrogenase
   D-glyceraldehyde 3-phosphate + phosphate + NAD+ <-> H+ + 3-phospho-D-glyceroyl phosphate + NADH  (cytosol)
   Genes: IPN24_08915

8. class 1 fructose-bisphosphatase
   β-D-fructofuranose 1,6-bisphosphate + H2O -> β-D-fructofuranose 6-phosphate + phosphate  (cytosol)
   Genes: IPN24_08805

Subsystem: glycolysis II (from fructose 6-phosphate)